A KEGG organism pathway
Organism: Kosakonia sp. SMBL-WEM22 (Prokaryotes > Bacteria > Enterobacteria > Kosakonia)
Genes are placed on KEGG's reference pathway by orthology. The organism may not use every step.

## Genes
  rpsA (HF650_08550): 30S ribosomal protein S1 [K02945]
  rpsB (HF650_04585): 30S ribosomal protein S2 [K02967]
  rpsC (HF650_21750): 30S ribosomal protein S3 [K02982]
  rpsD (HF650_21660): 30S ribosomal protein S4 [K02986]
  rpsE (HF650_21695): 30S ribosomal protein S5 [K02988]
  rpsF (HF650_02790): 30S ribosomal protein S6 [K02990]
  rpsG (HF650_21815): 30S ribosomal protein S7 [K02992]
  rpsH (HF650_21710): 30S ribosomal protein S8 [K02994]
  rpsI (HF650_21330): 30S ribosomal protein S9 [K02996]
  rpsJ (HF650_21785): 30S ribosomal protein S10 [K02946]
  rpsK (HF650_21665): 30S ribosomal protein S11 [K02948]
  rpsL (HF650_21820): 30S ribosomal protein S12 [K02950]
  rpsM (HF650_21670): 30S ribosomal protein S13 [K02952]
  rpsN (HF650_21715): 30S ribosomal protein S14 [K02954]
  rpsO (HF650_21080): 30S ribosomal protein S15 [K02956]
  rpsP (HF650_18135): 30S ribosomal protein S16 [K02959]
  rpsQ (HF650_21735): 30S ribosomal protein S17 [K02961]
  rpsR (HF650_02800): 30S ribosomal protein S18 [K02963]
  rpsS (HF650_21760): 30S ribosomal protein S19 [K02965]
  rpsT (HF650_03955): 30S ribosomal protein S20 [K02968]
  rpsU (HF650_20695): 30S ribosomal protein S21 [K02970]
  rplA (HF650_23055): 50S ribosomal protein L1 [K02863]
  rplB (HF650_21765): 50S ribosomal protein L2 [K02886]
  rplC (HF650_21780): 50S ribosomal protein L3 [K02906]
  rplD (HF650_21775): 50S ribosomal protein L4 [K02926]
  rplE (HF650_21720): 50S ribosomal protein L5 [K02931]
  rplF (HF650_21705): 50S ribosomal protein L6 [K02933]
  rplL (HF650_23045): 50S ribosomal protein L7/L12 [K02935]
  rplI (HF650_02805): 50S ribosomal protein L9 [K02939]
  rplJ (HF650_23050): 50S ribosomal protein L10 [K02864]
  rplK (HF650_23060): 50S ribosomal protein L11 [K02867]
  rplM (HF650_21335): 50S ribosomal protein L13 [K02871]
  rplN (HF650_21730): 50S ribosomal protein L14 [K02874]
  rplO (HF650_21685): 50S ribosomal protein L15 [K02876]
  rplP (HF650_21745): 50S ribosomal protein L16 [K02878]
  rplQ (HF650_21650): 50S ribosomal protein L17 [K02879]
  rplR (HF650_21700): 50S ribosomal protein L18 [K02881]
  rplS (HF650_18120): 50S ribosomal protein L19 [K02884]
  rplT (HF650_10280): 50S ribosomal protein L20 [K02887]
  rplU (HF650_21185): 50S ribosomal protein L21 [K02888]
  rplV (HF650_21755): 50S ribosomal protein L22 [K02890]
  rplW (HF650_21770): 50S ribosomal protein L23 [K02892]
  rplX (HF650_21725): 50S ribosomal protein L24 [K02895]
  rplY (HF650_15925): 50S ribosomal protein L25 [K02897]
  rpmA (HF650_21180): 50S ribosomal protein L27 [K02899]
  rpmB (HF650_00585): 50S ribosomal protein L28 [K02902]
  rpmC (HF650_21740): 50S ribosomal protein L29 [K02904]
  rpmD (HF650_21690): 50S ribosomal protein L30 [K02907]
  HF650_05920: type B 50S ribosomal protein L31 [K02909]
  rpmE (HF650_23705): 50S ribosomal protein L31 [K02909]
  rpmF (HF650_09360): 50S ribosomal protein L32 [K02911]
  rpmG (HF650_00590): 50S ribosomal protein L33 [K02913]
  rpmH (HF650_24305): 50S ribosomal protein L34 [K02914]
  rpmI (HF650_10275): 50S ribosomal protein L35 [K02916]
  rpmJ (HF650_05925): 50S ribosomal protein L36 [K02919]
  rpmJ (HF650_21675): 50S ribosomal protein L36 [K02919]

Name of this pathway: Ribosome - Kosakonia sp. SMBL-WEM22
KEGG pathway kob03010
Class: Genetic Information Processing > Translation
